Pathway: Cationic antimicrobial peptide (CAMP) resistance - Clostridium sp. MD294
KEGG pathway clod01503
Organism: Clostridium sp. MD294 (Prokaryotes > Bacteria > Clostridia > Clostridium)
The steps and any description are KEGG's general ones. This genome's genes are matched to them by orthology.
Only part of this genome's gene assignments is listed here.
Class: Human Diseases > Drug resistance: antimicrobial

Interactions and regulation (reference wiring, genes placed by orthology)
* Key: -> activation, -| inhibition, => induced expression, =| repressed expression, --- binding, -+- dissociation, ..> indirect effect, -/- lost interaction, ... state change.
* mdtA_1/mdtA_2 --- swrC/mdtC

Genes
* C820_000225: hypothetical protein [K01448; EC 3.5.1.28]
* C820_000858: hypothetical protein [K01448; EC 3.5.1.28]
* C820_000964: hypothetical protein [K01448; EC 3.5.1.28]
* C820_002062: hypothetical protein [K01448; EC 3.5.1.28]
* mdtA_1 (C820_000642): membrane fusion protein, multidrug efflux system [K03585]
* mdtA_2 (C820_002285): membrane fusion protein, multidrug efflux system [K03585]
* C820_000826: hypothetical protein [K03767; EC 5.2.1.8]
* C820_001612: hypothetical protein [K04771; EC 3.4.21.107]
* swrC (C820_000641): multidrug efflux pump [K18138]
* mdtC (C820_002284): multidrug efflux pump [K18138]
